One subsystem of Path2Models BMID000000142230, a genome-scale metabolic model of Sinorhizobium meliloti (strain BL225C): 54 reactions and 67 genes.
The model assigns no subsystems; reactions are grouped by the KEGG pathway of their KEGG reaction, so a group may be only a fragment of its pathway. Arrows are two-way because the pipeline did not curate directions.

- H(+) + L-glutamine zwitterion + ADP + phosphate <-> NH4(+) + ATP + L-glutamate in the intracellular. L-Glutamate:ammonia ligase (ADP-forming) (EC 6.3.1.2), encoded by SinmeB_0313 or SinmeB_1384 or SinmeB_2037 or SinmeB_2336 or SinmeB_2409 or SinmeB_3196 or SinmeB_4790 or SinmeB_1536.
- H2O + NAD(+) + L-glutamate <-> H(+) + NADH(2-) + NH4(+) + 2-oxoglutarate in the intracellular. L-glutamate:NAD+ oxidoreductase (deaminating) (EC 1.4.1.2, 1.4.1.3, 1.4.1.4), encoded by SinmeB_3086 or SinmeB_5527 or SinmeB_2152 or SinmeB_2274 or SinmeB_2641 or SinmeB_2642 or SinmeB_3058.
- H2O + NADP(+) + L-glutamate <-> H(+) + NH4(+) + 2-oxoglutarate + NADPH in the intracellular. L-Glutamate:NADP+ oxidoreductase (deaminating) (EC 1.4.1.13, 1.4.1.2, 1.4.1.3, 1.4.1.4), encoded by SinmeB_5527 or SinmeB_2152 or SinmeB_2274 or SinmeB_2641 or SinmeB_2642 or SinmeB_3058 or SinmeB_3086.
- 2-oxoglutarate + N(2)-acetyl-L-ornithine zwitterion <-> 2-acetamido-5-oxopentanoate + L-glutamate in the intracellular. N2-Acetyl-L-ornithine:2-oxoglutarate aminotransferase (EC 2.6.1.11), encoded by SinmeB_0137.
- H(+) + N-acetyl-L-gamma-glutamyl phosphate(3-) + NADPH <-> 2-acetamido-5-oxopentanoate + NADP(+) + phosphate in the intracellular. N-acetyl-L-glutamate-5-semialdehyde:NADP+ 5-oxidoreductase (phosphrylating) (EC 1.2.1.38), encoded by SinmeB_0868.
- 2 H2O + (S)-1-pyrroline-5-carboxylate + NADP(+) <-> H(+) + NADPH + L-glutamate in the intracellular. (S)-1-pyrroline-5-carboxylate:NADP+ oxidoreductase (EC 1.5.1.12), encoded by SinmeB_0101.
- H2O + L-glutamine zwitterion <-> NH4(+) + L-glutamate in the intracellular. L-Glutamine amidohydrolase (EC 1.4.1.13, 1.4.7.1, 3.5.1.2, 3.5.1.38, 4.3.3.6, 6.3.5.4, 6.3.5.5), encoded by SinmeB_1536 or SinmeB_0313 or SinmeB_1384 or SinmeB_2037 or SinmeB_2336 or SinmeB_2409 or SinmeB_3196 or SinmeB_4790.
- 2 H2O + (S)-1-pyrroline-5-carboxylate + NAD(+) <-> H(+) + NADH(2-) + L-glutamate in the intracellular. (S)-1-pyrroline-5-carboxylate:NAD+ oxidoreductase (EC 1.5.1.-, 1.5.1.12), encoded by SinmeB_0101.
- H(+) + CoA + N-acetyl-L-glutamate(2-) <-> acetyl-CoA(4-) + L-glutamate in the intracellular. acetyl-CoA:L-glutamate N-acetyltransferase (EC 2.1.4.1, 2.3.1.1), encoded by SinmeB_2456.
- L-ornithinium(1+) + N-acetyl-L-glutamate(2-) <-> N(2)-acetyl-L-ornithine zwitterion + L-glutamate in the intracellular. N2-Acetyl-L-ornithine:L-glutamate N-acetyltransferase (EC 2.3.1.35), encoded by SinmeB_2456 or SinmeB_5056.
- H2O + N(2)-acetyl-L-ornithine zwitterion <-> L-ornithinium(1+) + acetate in the intracellular. N2-Acetyl-L-ornithine amidohydrolase (EC 3.5.1.14, 3.5.1.16), encoded by SinmeB_5056 or SinmeB_2456.
- H(+) + L-citrulline zwitterion + phosphate <-> L-ornithinium(1+) + carbamoyl phosphate(2-) in the intracellular. Carbamoyl-phosphate:L-ornithine carbamoyltransferase (EC 2.1.3.3), encoded by SinmeB_5826.
- H2O + L-argininium(1+) <-> L-ornithinium(1+) + urea in the intracellular. L-Arginine amidinohydrolase (EC 3.5.3.1), encoded by SinmeB_2830 or SinmeB_6641.
- H(+) + L-ornithinium(1+) <-> putrescine + CO(2) in the intracellular. L-ornithine carboxy-lyase (putrescine-forming) (EC 4.1.1.17), encoded by SinmeB_2704 or SinmeB_5817.
- 2 H(+) + urea + H2O <-> CO(2) + 2 NH4(+) in the intracellular. Urea amidohydrolase (EC 3.5.1.5), encoded by SinmeB_2298 or SinmeB_2301 or SinmeB_2303.
- 2 H(+) + carbamoyl phosphate(2-) + ADP <-> CO(2) + NH4(+) + ATP in the intracellular. ATP:carbamate phosphotransferase (EC 2.7.2.2), encoded by SinmeB_5827.
- H(+) + L-argininium(1+) <-> CO(2) + agmatinium(2+) in the intracellular. L-arginine carboxy-lyase (agmatine-forming) (EC 4.1.1.19), encoded by SinmeB_5818.
- H2O + agmatinium(2+) <-> urea + putrescine in the intracellular. Agmatine amidinohydrolase (EC 3.5.3.11), encoded by SinmeB_0869 or SinmeB_2329.
- H(+) + carboxyspermidine <-> spermidine(3+) + CO(2) in the intracellular. carboxyspermidine carboxy-lyase (spermidine-forming) (EC 4.1.1.-, 4.1.1.96), encoded by SinmeB_4690.
- H(+) + carboxynorspermidine <-> CO(2) + bis(3-azaniumylpropyl)azanium in the intracellular. carboxynorspermidine carboxy-lyase (norspermidine-forming) (EC 4.1.1.-, 4.1.1.96), encoded by SinmeB_4690.
- 3 H(+) + carbamoyl phosphate(2-) + 2 ADP + phosphate <-> CO(2) + NH4(+) + H2O + 2 ATP in the intracellular. Carbon-dioxide:ammonia ligase (ADP-forming,carbamate-phosphorylating) (EC 6.3.4.16), encoded by SinmeB_5827.
- H2O + 4-guanidiniumylbutanamide(1+) <-> 4-guanidinobutanoic acid zwitterion + NH4(+) in the intracellular. 4-Guanidinobutanamide amidohydrolase (EC 3.5.1.4), encoded by SinmeB_5368.
- gamma-L-glutamylputrescinium(1+) + H2O + dioxygen <-> gamma-glutamyl-gamma-aminobutyraldehyde + NH4(+) + hydrogen peroxide in the intracellular. R07415 (EC 1.4.3.-), encoded by SinmeB_0312 or SinmeB_2335.
- H2O + L-argininium(1+) <-> NH4(+) + L-citrulline zwitterion in the intracellular. L-Arginine iminohydrolase (EC 3.5.3.15, 3.5.3.6), encoded by SinmeB_5825 or SinmeB_6612.
- H(+) + diphosphate(3-) + AMP + (N(omega)-L-arginino)succinate(1-) <-> L-citrulline zwitterion + ATP + L-aspartate(1-) in the intracellular. L-Citrulline:L-aspartate ligase (AMP-forming) (EC 6.3.4.5), encoded by SinmeB_2980.
- H2O + N-acetyl-L-citrullinate <-> L-citrulline zwitterion + acetate in the intracellular. N-acetyl-L-citrulline amidohydrolase (EC 3.5.1.16, 3.5.1.-), encoded by SinmeB_5056.
- 4 H2O + 2 L-citrulline zwitterion + 2 nitric oxide + 3 NADP(+) <-> H(+) + 4 dioxygen + 3 NADPH + 2 L-argininium(1+) in the intracellular. L-Arginine,NADPH:oxygen oxidoreductase (nitric-oxide-forming) (EC 1.14.13.165, 1.14.13.39), encoded by SinmeB_5825 or SinmeB_6612.
- L-argininium(1+) + fumarate(2-) <-> (N(omega)-L-arginino)succinate(1-) in the intracellular. 2-(Nomega-L-arginino)succinate arginine-lyase (fumarate-forming) (EC 4.3.2.1), encoded by SinmeB_2478 or SinmeB_3983.
- pyruvate + L-argininium(1+) <-> 5-guanidino-2-oxopentanoate + L-alanine zwitterion in the intracellular. L-arginine:pyruvate aminotransferase (EC 2.6.1.84), encoded by SinmeB_0186.
- L-ornithinium(1+) <-> L-proline + NH4(+) in the intracellular. L-ornithine ammonia-lyase (cyclizing; L-proline-forming) (EC 4.3.1.12), encoded by SinmeB_4243 or SinmeB_4904 or SinmeB_5073 or SinmeB_6459.
- H(+) + creatinine + H2O <-> NH4(+) + N-methylhydantoin in the intracellular. Creatinine iminohydrolase (EC 3.5.4.1, 3.5.4.21), encoded by SinmeB_5372.
- 2 H(+) + N-carbamoylsarcosinate + ADP + phosphate <-> N-methylhydantoin + 2 H2O + ATP in the intracellular. N-Methylimidazolidine-2,4-dione amidohydrolase (ATP-hydrolysing) (EC 3.5.2.14), encoded by SinmeB_4268 or SinmeB_6598 or SinmeB_6599.
- H(+) + H(+) + NADH(2-) + (S)-1-pyrroline-5-carboxylate <-> L-proline + NAD(+) in the intracellular. L-Proline:NAD+ 5-oxidoreductase (EC 1.5.1.2, 1.5.99.8), encoded by SinmeB_2167 or SinmeB_4663 or SinmeB_0101.
- H(+) + H(+) + NADH(2-) + 1-pyrroline-3-hydroxy-5-carboxylate <-> NAD(+) + trans-4-hydroxy-L-proline zwitterion in the intracellular. trans-4-Hydroxy-L-proline:NAD+ 5-oxidoreductase (EC 1.5.1.12, 1.5.1.2), encoded by SinmeB_2167 or SinmeB_4663.
- H(+) + H(+) + NADPH + 1-pyrroline-3-hydroxy-5-carboxylate <-> NADP(+) + trans-4-hydroxy-L-proline zwitterion in the intracellular. trans-4-Hydroxy-L-proline:NADP+ 5-oxidoreductase (EC 1.5.1.12, 1.5.1.2), encoded by SinmeB_2167 or SinmeB_4663.
- cis-4-hydroxy-D-proline zwitterion <-> trans-4-hydroxy-L-proline zwitterion in the intracellular. trans-4-Hydroxy-L-proline 2-epimerase (EC 5.1.1.8), encoded by SinmeB_4402.
- H(+) + FADH2 + 1-pyrroline-3-hydroxy-5-carboxylate <-> trans-4-hydroxy-L-proline zwitterion + FAD in the intracellular. trans-4-Hydroxy-L-proline:(acceptor) oxidoreductase (EC 1.5.-.-, 1.5.1.12, 1.5.99.8), encoded by SinmeB_2167 or SinmeB_4663.
- 2 H(+) + (S)-1-pyrroline-5-carboxylate + NADPH <-> L-proline + NADP(+) in the intracellular. L-Proline:NADP+ 5-oxidoreductase (EC 1.5.1.2), encoded by SinmeB_2167 or SinmeB_4663 or SinmeB_0101.
- 2 H2O + NADP(+) + 1-pyrroline-3-hydroxy-5-carboxylate <-> H(+) + 4-hydroxy-L-glutamate(1-) + NADPH in the intracellular. L-1-Pyrroline-3-hydroxy-5-carboxylate:NADP+ oxidoreductase (EC 1.5.1.12), encoded by SinmeB_0101.
- 2 H2O + NAD(+) + 1-pyrroline-3-hydroxy-5-carboxylate <-> H(+) + NADH(2-) + 4-hydroxy-L-glutamate(1-) in the intracellular. L-1-Pyrroline-3-hydroxy-5-carboxylate:NAD+ oxidoreductase (EC 1.5.1.-, 1.5.1.12), encoded by SinmeB_0101.
- H2O + L-4-hydroxyglutamate semialdehyde + NAD(+) <-> 2 H(+) + NADH(2-) + 4-hydroxy-L-glutamate(1-) in the intracellular. L-erythro-4-Hydroxyglutamate:NAD+ oxidoreductase (EC 1.5.1.12, 1.5.99.8), encoded by SinmeB_0101.
- 2-oxoglutarate + 4-hydroxy-L-glutamate(1-) <-> L-glutamate + D-4-hydroxy-2-oxoglutarate in the intracellular. L-erythro-4-hydroxyglutamate:2-oxoglutarate aminotransferase (EC 2.6.1.1, 2.6.1.23), encoded by SinmeB_2152 or SinmeB_3058 or SinmeB_5444.
- 4-hydroxy-L-glutamate(1-) + oxaloacetate <-> D-4-hydroxy-2-oxoglutarate + D-aspartate(1-) in the intracellular. D-Aspartate:2-oxoglutarate aminotransferase (EC 2.6.1.21), encoded by SinmeB_5444 or SinmeB_2152 or SinmeB_3058.
- pyruvate + glyoxylate <-> D-4-hydroxy-2-oxoglutarate in the intracellular. D-4-Hydroxy-2-oxoglutarate glyoxylate-lyase (EC 4.1.1.3, 4.1.2.14, 4.1.3.16), encoded by SinmeB_2385 or SinmeB_2713.
- H2O + L-glutamic 5-semialdehyde zwitterion + NAD(+) <-> 2 H(+) + NADH(2-) + L-glutamate in the intracellular. L-Glutamate 5-semialdehyde:NAD+ oxidoreductase (EC 1.5.1.12), encoded by SinmeB_0101.
- ATP + L-glutamate <-> L-gamma-glutamyl phosphate(2-) + ADP in the intracellular. ATP:L-glutamate 5-phosphotransferase (EC 2.7.2.11), encoded by SinmeB_2930.
- H(+) + L-gamma-glutamyl phosphate(2-) + NADPH <-> L-glutamic 5-semialdehyde zwitterion + NADP(+) + phosphate in the intracellular. L-glutamate-5-semialdehyde:NADP+ 5-oxidoreductase (phosphorylating) (EC 1.2.1.41), encoded by SinmeB_2931.
- H2O + 4-ammoniobutanal + NADP(+) <-> 2 H(+) + 4-aminobutanoate + NADPH in the intracellular. 4-Aminobutyraldehyde:NAD+ oxidoreductase (EC 1.2.1.3), encoded by SinmeB_3057 or SinmeB_3486 or SinmeB_5059.
- H2O + 4-ammoniobutanal + NAD(+) <-> 2 H(+) + NADH(2-) + 4-aminobutanoate in the intracellular. 4-aminobutanal:NAD+ 1-oxidoreductase (EC 1.2.1.-, 1.2.1.19, 1.2.1.3), encoded by SinmeB_2092 or SinmeB_3057 or SinmeB_3486 or SinmeB_5059.
- 2 H(+) + NADH(2-) + 4-acetamidobutanoate <-> 4-acetamidobutanal + H2O + NAD(+) in the intracellular. N4-Acetylaminobutanal:NAD+ oxidoreductase (EC 1.2.1.3), encoded by SinmeB_3057 or SinmeB_3486 or SinmeB_5059.
- H(+) + AH2 + (S)-1-pyrroline-5-carboxylate <-> L-proline + an oxidized electron acceptor in the intracellular. L-proline:(acceptor) oxidoreductase (EC 1.5.99.8), encoded by SinmeB_0101 or SinmeB_2167 or SinmeB_4663.
- H2O + a peptide <-> L-proline + a peptide in the intracellular. R00135 (EC 3.4.11.5), encoded by SinmeB_0739 or SinmeB_2645 or SinmeB_2647.
- ATP + N-acetyl-L-glutamate(2-) <-> N-acetyl-L-gamma-glutamyl phosphate(3-) + ADP in the intracellular. ATP:N-acetyl-L-glutamate 5-phosphotransferase (EC 2.7.2.8), encoded by SinmeB_0072.
- creatinine + H2O <-> creatine zwitterion in the intracellular. Creatinine amidohydrolase (EC 3.5.2.10), encoded by SinmeB_2698.

Genes: SinmeB_2298, SinmeB_2301, SinmeB_2303, SinmeB_5827, SinmeB_2980, SinmeB_2478, SinmeB_3983, SinmeB_3086, SinmeB_5527, SinmeB_2152, SinmeB_2274, SinmeB_2641, SinmeB_2642, SinmeB_3058, SinmeB_0313, SinmeB_1384, SinmeB_2037, SinmeB_2336, SinmeB_2409, SinmeB_3196, SinmeB_4790, SinmeB_1536, SinmeB_0101, SinmeB_5826, SinmeB_2830, SinmeB_6641, SinmeB_2456, SinmeB_0072, SinmeB_0868, SinmeB_0137, SinmeB_5056, SinmeB_2167, SinmeB_4663, SinmeB_0739, SinmeB_2645, SinmeB_2647, SinmeB_5444, SinmeB_2385, SinmeB_2713, SinmeB_4268, SinmeB_6598, SinmeB_6599, SinmeB_0186, SinmeB_5368, SinmeB_5818, SinmeB_0869, SinmeB_2329, SinmeB_2704, SinmeB_5817, SinmeB_2930, SinmeB_2931, SinmeB_0312, SinmeB_2335, SinmeB_2092, SinmeB_3057, SinmeB_3486, SinmeB_5059, SinmeB_5825, SinmeB_6612, SinmeB_4243, SinmeB_4904, SinmeB_5073, SinmeB_6459, SinmeB_2698, SinmeB_4402, SinmeB_5372, SinmeB_4690

Subsystem: Arginine and proline metabolism